A KEGG organism pathway
Organism: Actinoplanes sp. SE50/110 (Prokaryotes > Bacteria > Actinomycetota > Actinoplanes)
Genes are placed on KEGG's reference pathway by orthology. The organism may not use every step.

[Interactions and regulation (reference wiring, genes placed by orthology)]
  ptsI/ACPL_5469 [ptsI] activates ptsH/hpr by phosphorylation.
  ptsH/hpr activates fruB/mtlA by phosphorylation.
  fruB/mtlA is linked to D-Mannitol 1-phosphate (relation type not given).
  ACPL_1513 [fruK]/ACPL_6373 [fruK] is linked to beta-D-Fructose 1,6-bisphosphate (relation type not given).
  Mannitol is linked to fruB/mtlA (relation type not given).

[Genes]
  ACPL_1513: PfkB domain protein [K00882; EC 2.7.1.56]
  ACPL_5469: Phosphoenolpyruvate-protein phosphotransferase [K08483; EC 2.7.3.9]
  ptsH (ACPL_5492): Phosphocarrier protein HPr [K02784]
  ptsI (ACPL_6367): phosphotransferase system, enzyme I, PtsI [K08483; EC 2.7.3.9]
  hpr (ACPL_6368): Phosphocarrier protein HPr [K02784]
  fruB (ACPL_6370): PTS system, mannitol-specific IIA component [K02798; EC 2.7.1.197]
  mtlA (ACPL_6372): PTS system, mannitol-specific IIA component [K02800; EC 2.7.1.197]
  ACPL_6373: phosphofructokinase [K00882; EC 2.7.1.56]

[Compounds on the reference map, across all species]
Pyruvate; D-Glucose; Ascorbate; Phosphoenolpyruvate; Sucrose; D-Glucose 6-phosphate; D-Fructose; D-Galactose; N-Acetyl-D-glucosamine; D-Mannose; Cellobiose; Maltose; Lactose; D-Mannose 6-phosphate; D-Glucosamine; D-Glucosamine 6-phosphate; D-Fructose 1,6-bisphosphate; N-Acetyl-D-glucosamine 6-phosphate; Mannitol; D-Mannitol 1-phosphate; alpha,alpha'-Trehalose 6-phosphate; Nitrogen; D-Sorbitol; alpha,alpha-Trehalose; D-Fructose 1-phosphate; Sorbitol 6-phosphate; D-Galactose 6-phosphate; N-Acetyl-D-galactosamine; Salicin; Sorbose; Chitobiose; Galactitol; D-Glucoside; D-Galactosamine; N-Acetylmuramate; Sorbose 1-phosphate; Maltose 6'-phosphate; 2-Amino-2-deoxy-D-gluconate; 6-Phospho-beta-D-glucosyl-(1,4)-D-glucose; Lactose 6'-phosphate; Arbutin; Arbutin 6-phosphate; Salicin 6-phosphate; Galactitol 1-phosphate; N-Acetyl-D-galactosamine 6-phosphate; D-Galactosamine 6-phosphate; 2-O-(alpha-D-Mannosyl)-D-glycerate; L-Ascorbate 6-phosphate; Fructoselysine; Fructoselysine 6-phosphate; Sucrose 6-phosphate; N-Acetylmuramic acid 6-phosphate; 2-O-(6-Phospho-alpha-mannosyl)-D-glycerate; D-Glucosaminate-6-phosphate; Glucoselysine; Glucoselysine-6-phosphate; N,N'-Diacetylchitobiose 6'-phosphate

The pathway described above: Phosphotransferase system (PTS) - Actinoplanes sp. SE50/110
KEGG pathway ase02060
Class: Environmental Information Processing > Membrane transport

The phosphoenolpyruvate (PEP)-dependent phosphotransferase system (PTS) is a major mechanism used by bacteria for uptake of carbohydrates, particularly hexoses, hexitols, and disaccharides, where the source of energy is from PEP. The PTS consists of two general components, enzyme I (EI) and histidine phosphocarrier protein (HPr), and of membrane-bound sugar specific permeases (enzymes II). Each enzyme II (EII) complex consists of one or two hydrophobic integral membrane domains (domains C and D) and two hydrophilic domains (domains A and B). EII complexes may exist as distinct proteins or as a single multidomain protein. The PTS catalyzes the uptake of carbohydrates and their conversion into their respective phosphoesters during transport. There are four successive phosphoryl transfers in the PTS. Initial autophosphorylation of EI, using PEP as a substrate, is followed by transfer of the phosphoryl group from EI to HPr. EIIA catalyzes the self-phosphoryl transfer from HPr after which the phosphoryl group is transferred to histidine or cysteine residues of EIIB. The sugar is transported through the membrane-bound EIIC and is phosphorylated by the appropriate sugar-specific EIIB.

[Related pathways]
  Fructose and mannose metabolism
